One subsystem of H. lacustris strain haep (asaldivar93/haematococcus_lacustris), a genome-scale metabolic model of an organism or community that the file does not name: 5 reactions and 3 genes.

1. acetyl-CoA:D-glucosamine-6-phosphate N-acetyltransferase
   Acetyl-CoA + D-Glucosamine 6-phosphate → N-Acetyl-D-glucosamine 6-phosphate + CoA + H+  (cytoplasm)
   Genes: KAL6755148.1

2. UTP:N-acetyl-alpha-D-glucosamine-1-phosphate uridylyltransferase, EC 2.7.7.23
   N-Acetyl-D-glucosamine 1-phosphate + H+ + UTP ⇌ Diphosphate + UDP-N-acetyl-D-glucosamine  (cytoplasm)
   Genes: KAL6761172.1

3. UDP-D-galactose:NAD+ 6-oxidoreductase, EC 1.1.1.-
   H2O + 2 NAD+ + UDP-galactose → 3 H+ + 2 NADH + UDP-D-galacturonate  (cytoplasm)

4. UTP:UTP-monosaccharide-1-phosphate uridylyltransferase, EC 2.7.7.37
   beta-L-Arabinose 1-phosphate + H+ + UDP → Phosphate + UDP-L-arabinose  (cytoplasm)

5. UDP-L-arabinose degradation
   H2O + UDP-L-arabinose → L-Arabinose + H+ + UDP  (cytoplasm)
   Genes: KAL6756636.1

Genes: KAL6755148.1, KAL6756636.1, KAL6761172.1

Subsystem: G_Amino sugar and nucleotide sugar metabolism